One subsystem of Generated by homology with MetaCyc database (JunGeng/Microbiota-D3), a genome-scale metabolic model of Segatella copri DSM 18205: 7 reactions and 8 genes.

- hydrogencarbonate + H+ <=> CO2 + H2O in the system. carbonic anhydrase;carbonate dehydratase;beta-carbonic anhydrase (EC 4.2.1.1), encoded by LK433_RS07270 [WP_040553038.1]. PMID 2433278. Rhea 10751.
- 2-phospho-D-glycerate <=> 3-phospho-D-glycerate in the system. 2,3-bisphosphoglycerate-independent phosphoglycerate mutase;2,3-bisphosphoglycerate-dependent phosphoglycerate mutase;cofactor-independent phosphoglycerate mutase (EC 5.4.2.12), encoded by gpmI [WP_006847651.1] or LK433_RS07780 [WP_006848736.1]. Rhea 15904; KEGG R01518.
- D-glyceraldehyde 3-phosphate <=> glycerone phosphate in the system. triose phosphate isomerase;D-glyceraldehyde-3-phosphate aldose-ketose-isomerase;triosephosphate isomerase;triose-phosphate isomerase (EC 5.3.1.1), encoded by LK433_RS13285 [WP_153134137.1]. Rhea 18588; KEGG R01015.
- D-glucose-6-phosphate <=> beta-D-fructofuranose 6-phosphate in the system. phosphohexose isomerase;phosphoglucose isomerase;glucose-6-phosphate isomerase;Glucose-6-phosphate isomerase;glucose 6-phosphate isomerase (EC 5.3.1.9), encoded by LK433_RS06310 [WP_006847211.1]. Rhea 11819; KEGG R00771.
- ADP + phosphoenolpyruvate + H+ => ATP + pyruvate in the system. pyruvate kinase (EC 2.7.1.40), encoded by pyk [WP_006847420.1]. Rhea 18157; KEGG R00200.
- CoA + 2 Oxidized-ferredoxins + pyruvate <=> acetyl-CoA + CO2 + H+ + 2 Reduced-ferredoxins in the system. pyruvate synthase;pyruvate:ferredoxin oxidoreductase;pyruvate ferredoxin oxidoreductase;pyruvate-ferredoxin oxidoreductase (EC 1.2.7.1), encoded by nifJ [WP_006846674.1]. Rhea 12768; KEGG R01196.
- ATP + hydrogencarbonate + pyruvate => ADP + oxaloacetate + H+ + phosphate in the system. pyruvate carboxylase (EC 6.4.1.1), encoded by LK433_RS06575 [WP_006847273.1]. Rhea 20845; KEGG R00344.

Subsystem: gluconeogenesis II (Methanobacterium thermoautotrophicum)